Drug metabolism in Enterococcus faecium E1623
Subsystem of AGORA2 Enterococcus faecium E1623, a genome-scale metabolic model of Enterococcus faecium E1623, version 2.01. It holds 4 reactions and 2 genes.

reaction | equation | compartment | EC | gene rule | PMID
CAP_NR: Chloramphenicol Microbiota nitroreduction | Chloramphenicol + proton + Nicotinamide adenine dinucleotide phosphate - reduced <-> Water + Nicotinamide adenine dinucleotide phosphate + Nitrosochloramphenicol | cytosol | - | 1138906.3.2339.peg | -
CZP_NR: Clonazepam Microbiota nitroreduction | Clonazepam + 3 proton + 3 Nicotinamide adenine dinucleotide phosphate - reduced <-> 7-Aminoclonazepam + 2 Water + 3 Nicotinamide adenine dinucleotide phosphate | cytosol | - | 1138906.3.2339.peg | -
DFDCYTDD: Cytidine Deaminase (Gemcitabine) | Gemcitabine + Water + proton -> 2,2-Difluorodeoxyuridine + Ammonium | cytosol | - | 1138906.3.887.peg | -
NZP_NR: Nitrazepam Microbiota nitroreduction | 3 proton + 3 Nicotinamide adenine dinucleotide phosphate - reduced + Nitrazepam, Benzalin, Neozepam <-> 7-Amino Nitrozepam + 2 Water + 3 Nicotinamide adenine dinucleotide phosphate | cytosol | - | 1138906.3.2339.peg | -